Fermentations: Mixed acid in Streptococcus pyogenes MGAS10270
Subsystem of Streptococcus_pyogenes_MGAS10270_SEED_model (yw595/SEED), a genome-scale metabolic model of Streptococcus pyogenes MGAS10270. It holds 4 reactions and 5 genes.
The model file names no subsystems; reactions are grouped by the subsystem or pathway that their identifiers have in BiGG, VMH, KEGG or MetaCyc, so a group may be only a fragment of its pathway.

1. ATP:acetate phosphotransferase (rxn00225), EC 2.7.2.15
   ATP + Acetate + H+ <=> ADP + Acetylphosphate  (cytosol)
   Genes: (peg.1415) or (peg.96)

2. Orthophosphate:oxaloacetate carboxyl-lyase (phosphorylating) (rxn00251), EC 4.1.1.31
   Phosphate + Oxaloacetate + 2 H+ <=> H2O + CO2 + Phosphoenolpyruvate  (cytosol)
   Genes: peg.499

3. Ethanol:NAD+ oxidoreductase (rxn00543), EC 1.1.1.1
   NAD + Ethanol <=> NADH + H+ + Acetaldehyde  (cytosol)
   Genes: peg.42 and peg.43

4. acetaldehyde:NAD+ oxidoreductase (CoA-acetylating) (rxn00171), EC 1.2.1.10
   NAD + CoA + Acetaldehyde <=> NADH + Acetyl-CoA + H+  (cytosol)
   Genes: peg.42

Genes: peg.1415, peg.96, peg.499, peg.42, peg.43